gapfilled_cpd10515_c0 (C-CoMP-STC/GEM-mit1002): Streptomycin biosynthesis
Organism: an organism or community that the file does not name
6 reactions and 7 genes.
The model file names no subsystems; reactions are grouped by the subsystem or pathway that their identifiers have in BiGG, VMH, KEGG or MetaCyc, so a group may be only a fragment of its pathway.

- Glucose-1-phosphate + TTP -> PPi + dTDPglucose in the cytosol. dTTP:alpha-D-glucose-1-phosphate thymidylyltransferase (EC 2.7.7.24), encoded by 3444.
- dTDPglucose -> H2O + dTDP-4-oxo-6-deoxy-D-glucose in the cytosol. dTDPglucose 4,6-hydro-lyase (EC 4.2.1.46), encoded by 2737 or 3441.
- dTDP-4-oxo-6-deoxy-D-glucose <-> dTDP-4-oxo-L-rhamnose in the cytosol. dTDP-4-dehydro-6-deoxy-D-glucose 3,5-epimerase (EC 5.1.3.13), encoded by 3443.
- NADP + dTDP-rhamnose <-> NADPH + H+ + dTDP-4-oxo-L-rhamnose in the cytosol. dTDP-6-deoxy-L-mannose:NADP+ 4-oxidoreductase (EC 1.1.1.133), encoded by 3442.
- H2O + Inositol 3-phosphate -> Phosphate + L-Inositol in the cytosol. 1D-myo-Inositol 3-phosphate phosphohydrolase (EC 3.1.3.25), encoded by 2709.
- ATP + D-Glucose -> ADP + H+ + D-glucose-6-phosphate in the cytosol. ATP:D-glucose 6-phosphotransferase (EC 2.7.1.1, 2.7.1.2), encoded by 2321.

Genes: 3443, 2737, 3441, 3444, 2709, 2321, 3442